1280940.3 (emmamglass/PATHGENN): Pyruvate metabolism
Organism: Mycoplasmoides pneumoniae M2592
3 reactions and 3 genes.
The model file names no subsystems; reactions are grouped by the subsystem or pathway that their identifiers have in BiGG, VMH, KEGG or MetaCyc, so a group may be only a fragment of its pathway.
The model names genes by KEGG entries, such as cbra:A6J81_03355. These are probably homologs, not this organism's own genes.

reaction | equation | compartment | EC | gene rule | PMID
rxn08659_c: (R)-Lactate Hydro-Lyase | 2-Oxopropanal + H2O → D-Lactate + H+ | cytosol | 4.2.1.130 | cbra:A6J81_03355 | -
rxn33079_c: Glyoxalase Ii | (R)-S-Lactoylglutathione + H2O ⇌ GSH + H+ + D-Lactate | cytosol | 3.1.2.6 | haxi:HAALTHF_35130n | -
rxn01667_c: NTP:pyruvate O2-phosphotransferase | NTP + Pyruvate ⇌ NDP + Phosphoenolpyruvate + H+ | cytosol | 2.7.1.40 | mpn:MPN303 | -

Genes: cbra:A6J81_03355, mpn:MPN303, haxi:HAALTHF_35130n